Pathway: Vancomycin resistance - Acinetobacter sp. Z1
KEGG pathway acik01502
Organism: Acinetobacter sp. Z1 (Prokaryotes > Bacteria > other Gammaproteobacteria > Acinetobacter)
Projected from a reference pathway through KEGG orthologs, so not all of it need apply to this organism.
Only part of this genome's gene assignments is listed here.
Class: Human Diseases > Drug resistance: antimicrobial

Genes
mraY (NGC85_01570): phospho-N-acetylmuramoyl-pentapeptide-transferase [K01000; EC 2.7.8.13]
alr (NGC85_06355): alanine racemase [K01775; EC 5.1.1.1]
alr (NGC85_16280): alanine racemase [K01775; EC 5.1.1.1]
murF (NGC85_01565): UDP-N-acetylmuramoyl-tripeptide--D-alanyl-D-alanine ligase [K01929; EC 6.3.2.10]
murG (NGC85_00715): UDP-N-acetylglucosamine--N-acetylmuramyl-(pentapeptide) pyrophosphoryl-undecaprenol N-acetylglucosamine transferase [K02563; EC 2.4.1.227]
